One subsystem of Lactobacillus delbrueckii ZN7a-9 (Tjmoutinho/Lactobacillus), a genome-scale metabolic model of Lactobacillus delbrueckii: 9 reactions and 9 genes.
The model file names no subsystems; reactions are grouped by the subsystem or pathway that their identifiers have in BiGG, VMH, KEGG or MetaCyc, so a group may be only a fragment of its pathway.

1. alpha,alpha-Trehalose:orthophosphate beta-D-glucosyltransferase, EC 2.4.1.64
   Phosphate + TRHL ⇌ D-Glucose + beta-D-Glucose 1-phosphate  (cytosol)
   Genes: 1217420_._3_._peg_._426

2. Maltose:phosphate 1-beta-D-glucosyltransferase, EC 2.4.1.8
   Phosphate + Maltose ⇌ D-Glucose + beta-D-Glucose 1-phosphate  (cytosol)
   Genes: 1217420_._3_._peg_._426

3. alpha,alpha-Trehalose-6-phosphate phosphoglucohydrolase, EC 3.2.1.122, 3.2.1.93
   H2O + Trehalose 6-phosphate ⇌ D-Glucose + D-glucose-6-phosphate  (cytosol)
   Genes: 1217420_._3_._peg_._1392

4. Maltodextrin glucosidase (maltotriose), EC 2.4.1.8, 3.2.1.20
   H2O + Amylotriose ⇌ D-Glucose + Maltose  (cytosol)
   Genes: 1217420_._3_._peg_._424

5. maltose glucohydrolase, EC 3.2.1.20
   H2O + Maltose → 2 D-Glucose  (cytosol)
   Genes: 1217420_._3_._peg_._424 or 1217420_._3_._peg_._432

6. beta-D-Glucose 1-phosphate 1,6-phosphomutase, EC 5.4.2.6
   beta-D-Glucose 1-phosphate ⇌ beta-D-Glucose 6-phosphate  (cytosol)
   Genes: 1217420_._3_._peg_._427 or 1217420_._3_._peg_._427

7. Maltose-6'-phosphate 6-phosphoglucohydrolase, EC 3.2.1.122
   H2O + maltose-6-phosphate → D-Glucose + D-glucose-6-phosphate  (cytosol)
   Genes: 1217420_._3_._peg_._213

8. sucrose:phosphate alpha-D-glucosyltransferase, EC 2.4.1.7
   Phosphate + Sucrose ⇌ D-Fructose + Glucose-1-phosphate  (cytosol)
   Genes: 1217420_._3_._peg_._883

9. 3-phospho-D-glyceroyl-phosphate:alpha-D-glucose-1-phosphate 6-phosphotransferase, EC 2.7.1.106
   H+ + Glucose-1-phosphate + 1,3-Bisphospho-D-glycerate ⇌ 3-Phosphoglycerate + alpha-D-glucose-1,6-biphosphate  (cytosol)
   Genes: 1217420_._3_._peg_._359 or 1217420_._3_._peg_._872

Subsystem: Starch and sucrose metabolism